One subsystem of Lactobacillus rhamnosus strain WQ2 (Tjmoutinho/Lactobacillus), a genome-scale metabolic model of Lacticaseibacillus rhamnosus: 3 reactions and 2 genes.
The model file names no subsystems; reactions are grouped by the subsystem or pathway that their identifiers have in BiGG, VMH, KEGG or MetaCyc, so a group may be only a fragment of its pathway.

1. ATP:riboflavin 5'-phosphotransferase, EC 2.7.1.26
   ATP + Riboflavin <-> ADP + FMN + H+  (cytosol)
   Genes: 47715_._249_._peg_._1197 and 47715_._249_._peg_._1197

2. ATP:FMN adenylyltransferase, EC 2.7.7.2
   ATP + FMN -> PPi + FAD  (cytosol)
   Genes: 47715_._249_._peg_._1197 and 47715_._249_._peg_._1197

3. 2,5-Diamino-6-hydroxy-4-(5-phosphoribosylamino)-pyrimidine 2-aminohydrolase, EC 3.5.4.26
   H2O + H+ + 2,5-Diamino-6-(5'-phosphoribosylamino)-4-pyrimidineone -> NH3 + 5-Amino-6--5-phosphoribosylaminouracil  (cytosol)
   Genes: 47715_._249_._peg_._711

Subsystem: Riboflavin metabolism